One subsystem of Roseibacterium-elongatum (paromita98/RECONSTRUCTION-OF-GENOME-SCALE-METABOLIC-MODEL), a genome-scale metabolic model of Roseicyclus elongatus: 15 reactions and 3 genes.

1. ATP:2'-deoxy-5-hydroxymethylcytidine-5'-diphosphate phosphotransferase, EC 2.7.4.6
   ATP + 2'-Deoxy-5-hydroxymethylcytidine-5'-diphosphate <=> ADP + 2'-Deoxy-5-hydroxymethylcytidine-5'-triphosphate  (cytosol)
   Genes: NZ_CP004372_1_3064454_3064035

2. ATP:UDP phosphotransferase, EC 2.7.4.6
   ATP + UDP <=> ADP + UTP  (cytosol)
   Genes: NZ_CP004372_1_3064454_3064035

3. ATP:GDP phosphotransferase, EC 2.7.4.6
   ATP + GDP <=> ADP + GTP  (cytosol)
   Genes: NZ_CP004372_1_3064454_3064035

4. ATP:nucleoside-diphosphate phosphotransferase, EC 2.7.4.6
   ATP + NDP <=> ADP + NTP  (cytosol)
   Genes: NZ_CP004372_1_3064454_3064035

5. ATP:CDP phosphotransferase, EC 2.7.4.6
   ATP + CDP <=> ADP + CTP  (cytosol)
   Genes: NZ_CP004372_1_3064454_3064035

6. ATP:IDP phosphotransferase, EC 2.7.4.6
   ATP + IDP <=> ADP + ITP  (cytosol)
   Genes: NZ_CP004372_1_3064454_3064035

7. ATP:dAMP phosphotransferase, EC 2.7.4.3
   H+ + ATP + dAMP <=> ADP + dADP  (cytosol)
   Genes: NZ_CP004372_1_551872_552510

8. ATP:dADP phosphotransferase, EC 2.7.4.6
   ATP + dADP <=> ADP + dATP  (cytosol)
   Genes: NZ_CP004372_1_3064454_3064035

9. ATP:(d)GMP phosphotransferase, EC 2.7.4.8
   H+ + ATP + dGMP <=> ADP + dGDP  (cytosol)
   Genes: NZ_CP004372_1_2612578_2613183

10. ATP:dGDP phosphotransferase, EC 2.7.4.6
   ATP + dGDP <=> ADP + dGTP  (cytosol)
   Genes: NZ_CP004372_1_3064454_3064035

11. ATP:dTMP phosphotransferase, EC 2.7.4.12, 2.7.4.13, 2.7.4.9
   H+ + ATP + dTMP <=> ADP + dTDP  (cytosol)

12. ATP:dTDP phosphotransferase, EC 2.7.4.6
   ATP + dTDP <=> ADP + TTP  (cytosol)
   Genes: NZ_CP004372_1_3064454_3064035

13. ATP:dCDP phosphotransferase, EC 2.7.4.6
   ATP + dCDP <=> ADP + dCTP  (cytosol)
   Genes: NZ_CP004372_1_3064454_3064035

14. ATP:dUDP phosphotransferase, EC 2.7.4.6
   ATP + dUDP <=> ADP + dUTP  (cytosol)
   Genes: NZ_CP004372_1_3064454_3064035

15. ATP:dIDP phosphotransferase, EC 2.7.4.6
   ATP + dIDP <=> ADP + dITP  (cytosol)
   Genes: NZ_CP004372_1_3064454_3064035

Genes: NZ_CP004372_1_3064454_3064035, NZ_CP004372_1_551872_552510, NZ_CP004372_1_2612578_2613183

Subsystem: purine deoxyribonucleosides salvage